Path2Models BMID000000140285: Dioxin degradation
Organism: Salinibacter ruber (strain M8)
1 reaction.
The model assigns no subsystems; reactions are grouped by the KEGG pathway of their KEGG reaction, so a group may be only a fragment of its pathway. Arrows are two-way because the pipeline did not curate directions.

reaction | equation | compartment | EC | gene rule | PMID
acetaldehyde:NAD+ oxidoreductase (CoA-acetylating) | H(+) + NADH(2-) + acetyl-CoA(4-) <=> CoA + acetaldehyde + NAD(+) | intracellular | 1.2.1.10 | - | -